Folate biosynthesis in Homo sapiens
Subsystem of iBM3063 (saranicolesousa/S4WC), a genome-scale metabolic model of Homo sapiens. It holds 3 reactions and 1 gene.
The model file names no subsystems; reactions are grouped by the subsystem or pathway that their identifiers have in BiGG, VMH, KEGG or MetaCyc, so a group may be only a fragment of its pathway.

reaction | equation | compartment | EC | gene rule | PMID
dihydroneopterin aldolase | 7,8-dihydroneopterin -> 2-amino-6-(hydroxymethyl)-7,8-dihydropteridin-4-ol + glycolaldehyde | mitochondrion | 2.5.1.15, 2.7.6.3, 4.1.2.25 | BUB1B | -
2-amino-4-hydroxy-6-hydroxymethyldihydropteridine diphosphokinase | 2-amino-6-(hydroxymethyl)-7,8-dihydropteridin-4-ol + ATP -> (2-amino-4-hydroxy-7,8-dihydropteridin-6-yl)methyl trihydrogen diphosphate + AMP + H+ | mitochondrion | 2.5.1.15, 2.7.6.3, 4.1.2.25 | BUB1B | -
dihydropteroate synthase | 2-amino-6-(hydroxymethyl)-7,8-dihydropteridin-4-ol + 4-aminobenzoate -> 7,8-dihydropteroate + H2O | mitochondrion | 2.5.1.15, 2.7.6.3, 4.1.2.25 | BUB1B | -